One subsystem of Model Exported from COBRA Toolbox (hongzhonglu/yeast_GEM_multi_omics_analysis), a genome-scale metabolic model of Saccharomyces cerevisiae S288C: 10 reactions and 2 genes.

- H2O + Met-Ala <=> L-methionine + L-alanine in the cytoplasm. Methionine aminopeptidase 2 (MAP 2) (MetAP 2) (EC 3.4.11.18) (Peptidase M), encoded by MAP2 or MAP1. added after new annotation (PR #142)
- H2O + Gly-Met => L-methionine + L-glycine in the cytoplasm. dipeptidase, no gene assigned.
- H2O + Ala-Asp => L-aspartate + L-alanine in the cytoplasm. dipeptidase, no gene assigned.
- H2O + Ala-Glu => L-glutamate + L-alanine in the cytoplasm. L-alanyl-gamma-L-glutamate peptidase, no gene assigned.
- H2O + Ala-Gln => L-glutamine + L-alanine in the cytoplasm. cytosol nonspecific dipeptidase, no gene assigned.
- H2O + Ala-His => L-histidine + L-alanine in the cytoplasm. Cytosol non-specific dipeptidase, no gene assigned.
- H2O + Ala-Thr => L-alanine + L-threonine in the cytoplasm. Cytosol non-specific dipeptidase, no gene assigned.
- H2O + Gly-Asn => L-asparagine + L-glycine in the cytoplasm. Cytosol non-specific dipeptidase, no gene assigned.
- H2O + Gly-Gln => L-glutamine + L-glycine in the cytoplasm. Cytosol non-specific dipeptidase, no gene assigned.
- H2O + Gly-Glu => L-glutamate + L-glycine in the cytoplasm. cytosol nonspecific dipeptidase, no gene assigned.

Subsystem: Dipeptidases